Vitamin B6 metabolism - Pandoraea pnomenusa
KEGG pathway prb00750
Organism: Pandoraea pnomenusa (Prokaryotes > Bacteria > Betaproteobacteria > Pandoraea)
Genes are placed on KEGG's reference pathway by orthology. The organism may not use every step.
Class: Metabolism > Metabolism of cofactors and vitamins

[Pyridoxal phosphate biosynthesis, erythrose-4P => pyridoxal-P (module M00124, partly present)]
1. D-Erythrose 4-phosphate <=> 4-Phospho-D-erythronate. Reaction R01825. No gene is listed for this step.
2. 4-Phospho-D-erythronate <=> 2-Oxo-3-hydroxy-4-phosphobutanoate. Reaction R04210. No gene is listed for this step.
3. 2-Oxo-3-hydroxy-4-phosphobutanoate <=> O-Phospho-4-hydroxy-L-threonine. O-Phospho-4-hydroxy-L-threonine + 2-Oxoglutarate <=> 2-Oxo-3-hydroxy-4-phosphobutanoate + L-Glutamate (R05085, EC 2.6.1.52). Catalysed by phosphoserine aminotransferase: X636_16650, X636_18680.
4. O-Phospho-4-hydroxy-L-threonine => 2-Amino-3-oxo-4-phosphonooxybutyrate. O-Phospho-4-hydroxy-L-threonine + NAD+ <=> 2-Amino-3-oxo-4-phosphonooxybutyrate + NADH + H+ (R05681, EC 1.1.1.262). Catalysed by 4-hydroxythreonine-4-phosphate dehydrogenase: X636_07035.
5. 2-Amino-3-oxo-4-phosphonooxybutyrate => 3-Amino-2-oxopropyl phosphate. 2-Amino-3-oxo-4-phosphonooxybutyrate <=> 3-Amino-2-oxopropyl phosphate + CO2 (R07406, EC 1.1.1.262). Catalysed by 4-hydroxythreonine-4-phosphate dehydrogenase: X636_07035.
6. 3-Amino-2-oxopropyl phosphate => Pyridoxine phosphate. 3-Amino-2-oxopropyl phosphate + 1-Deoxy-D-xylulose 5-phosphate <=> Pyridoxine phosphate + Orthophosphate + 2 H2O (R05838, EC 2.6.99.2). Catalysed by pyridoxine 5-phosphate synthase: X636_05960.
7. Pyridoxine phosphate => Pyridoxal phosphate. Pyridoxine phosphate + Oxygen <=> Hydrogen peroxide + Pyridoxal phosphate (R00278, EC 1.4.3.5). Catalysed by pyridoxamine 5'-phosphate oxidase: X636_03285.

[Further reactions]
  O-Phospho-4-hydroxy-L-threonine => 4-Hydroxy-L-threonine. O-Phospho-4-hydroxy-L-threonine + H2O <=> 4-Hydroxy-L-threonine + Orthophosphate (R05086, EC 4.2.3.1). Catalysed by threonine synthase: X636_13015, X636_21585.
  Pyridoxine <=> Pyridoxal. Pyridoxine + NADP+ <=> Pyridoxal + NADPH + H+ (R01708, EC 1.1.1.65). Catalysed by pyridoxine 4-dehydrogenase: X636_21615.
  Pyridoxal => Pyridoxal phosphate. ATP + Pyridoxal <=> ADP + Pyridoxal phosphate (R00174, EC 2.7.1.35). Catalysed by pyridoxine kinase: X636_21035.
  4-Pyridoxate => 2-Methyl-3-hydroxy-5-formylpyridine-4-carboxylate. 4-Pyridoxate + Acceptor <=> 2-Methyl-3-hydroxy-5-formylpyridine-4-carboxylate + Reduced acceptor (R02993, EC 1.1.99.42). Catalysed by 4-pyridoxate dehydrogenase: X636_01905.
  Pyridoxine <=> Pyridoxal. Pyridoxine + Oxygen <=> Pyridoxal + Hydrogen peroxide (R01711, EC 1.4.3.5). Catalysed by pyridoxamine 5'-phosphate oxidase: X636_03285.
  Pyridoxine => Pyridoxine phosphate. ATP + Pyridoxine <=> ADP + Pyridoxine phosphate (R01909, EC 2.7.1.35). Catalysed by pyridoxine kinase: X636_21035.
  Pyridoxamine phosphate => Pyridoxal phosphate. Pyridoxamine phosphate + H2O + Oxygen <=> Pyridoxal phosphate + Ammonia + Hydrogen peroxide (R00277, EC 1.4.3.5). Catalysed by pyridoxamine 5'-phosphate oxidase: X636_03285.
  Pyridoxamine <=> Pyridoxal. Pyridoxamine + H2O + Oxygen <=> Pyridoxal + Ammonia + Hydrogen peroxide (R01710, EC 1.4.3.5). Catalysed by pyridoxamine 5'-phosphate oxidase: X636_03285.
  Pyridoxamine => Pyridoxamine phosphate. ATP + Pyridoxamine <=> ADP + Pyridoxamine phosphate (R02493, EC 2.7.1.35). Catalysed by pyridoxine kinase: X636_21035.
